One subsystem of Generated by homology with MetaCyc database (JunGeng/Microbiota-D3), a genome-scale metabolic model of Limosilactobacillus vaginalis DSM 5837 = ATCC 49540: 3 reactions and 3 genes.

1. 1-deoxy-D-xylulose-5-phosphate synthase;1-deoxy-D-xylulose 5-phosphate synthase;1-deoxyxylulose-5-phosphate synthase, EC 2.2.1.7
   D-glyceraldehyde 3-phosphate + H+ + pyruvate => CO2 + 1-deoxy-D-xylulose 5-phosphate  (system)
   Genes: WP_003717127.1

2. cysteine desulfurase;L-cysteine:[protein cysteine] sulfurtransferase
   L-cysteine + -Cys- => L-alanine + C15812  (system)
   Genes: N4627_RS03445 or WP_003717697.1

3. cysteine desulfurtrase
   Adenylated-ThiS-Proteins + A(H2) + C15812 => AMP + an oxidized electron carrier + -Cys- + 2 H+ + C-terminal Gly-NH-CH(2)-C(O)SH residue  (system)
   Genes: WP_003717697.1

Genes: N4627_RS03445, WP_003717697.1, WP_003717127.1

Subsystem: thiazole biosynthesis II (aerobic bacteria)